A KEGG organism pathway
Organism: Prochlorococcus marinus MIT 9515 (Prokaryotes > Bacteria > Cyanobacteriota > Prochlorococcus)
Genes are placed on KEGG's reference pathway by orthology. The organism may not use every step.

[Reaction sequence 1]
1. Pyruvate => (S)-2-Acetolactate. (S)-2-Acetolactate + CO2 <=> 2 Pyruvate (R00226, EC 2.2.1.6). Catalysed by acetolactate synthase I/II/III large subunit: ilvB (P9515_05901); acetolactate synthase I/III small subunit: ilvN (P9515_13211).
2. (S)-2-Acetolactate <=> 3-Hydroxy-3-methyl-2-oxobutanoic acid (R05071, EC 1.1.1.86). Catalysed by ketol-acid reductoisomerase: ilvC (P9515_14761).
3. 3-Hydroxy-3-methyl-2-oxobutanoic acid => (R)-2,3-Dihydroxy-3-methylbutanoate. (R)-2,3-Dihydroxy-3-methylbutanoate + NADP+ <=> 3-Hydroxy-3-methyl-2-oxobutanoic acid + NADPH + H+ (R04440, EC 1.1.1.86). Catalysed by ketol-acid reductoisomerase: ilvC.
- Alternative to steps 2-3: (S)-2-Acetolactate => (R)-2,3-Dihydroxy-3-methylbutanoate. (R)-2,3-Dihydroxy-3-methylbutanoate + NADP+ <=> (S)-2-Acetolactate + NADPH + H+ (R04439, EC 1.1.1.86). Catalysed by ketol-acid reductoisomerase: ilvC.
4. (R)-2,3-Dihydroxy-3-methylbutanoate => 3-Methyl-2-oxobutanoic acid. (R)-2,3-Dihydroxy-3-methylbutanoate <=> 3-Methyl-2-oxobutanoic acid + H2O (R04441, EC 4.2.1.9). Catalysed by dihydroxy-acid dehydratase: ilvD (P9515_08091).
5. 3-Methyl-2-oxobutanoic acid <=> L-Valine. L-Valine + 2-Oxoglutarate <=> 3-Methyl-2-oxobutanoic acid + L-Glutamate (R01214, EC 2.6.1.42). Catalysed by branched-chain amino acid aminotransferase: ilvE (P9515_09601).
6. New starting compound: 2-Oxobutanoate => (S)-2-Aceto-2-hydroxybutanoate. Pyruvate + 2-Oxobutanoate <=> (S)-2-Aceto-2-hydroxybutanoate + CO2 (R08648, EC 2.2.1.6). Catalysed by acetolactate synthase I/II/III large subunit: ilvB; acetolactate synthase I/III small subunit: ilvN.
7. (S)-2-Aceto-2-hydroxybutanoate <=> (R)-3-Hydroxy-3-methyl-2-oxopentanoate (R05069, EC 1.1.1.86). Catalysed by ketol-acid reductoisomerase: ilvC.
8. (R)-3-Hydroxy-3-methyl-2-oxopentanoate => (R)-2,3-Dihydroxy-3-methylpentanoate. (R)-2,3-Dihydroxy-3-methylpentanoate + NADP+ <=> (R)-3-Hydroxy-3-methyl-2-oxopentanoate + NADPH + H+ (R05068, EC 1.1.1.86). Catalysed by ketol-acid reductoisomerase: ilvC.
9. (R)-2,3-Dihydroxy-3-methylpentanoate => (S)-3-Methyl-2-oxopentanoic acid. (R)-2,3-Dihydroxy-3-methylpentanoate <=> (S)-3-Methyl-2-oxopentanoic acid + H2O (R05070, EC 4.2.1.9). Catalysed by dihydroxy-acid dehydratase: ilvD.
10. (S)-3-Methyl-2-oxopentanoic acid <=> L-Isoleucine. L-Isoleucine + 2-Oxoglutarate <=> (S)-3-Methyl-2-oxopentanoic acid + L-Glutamate (R02199, EC 2.6.1.42). Catalysed by branched-chain amino acid aminotransferase: ilvE.

[Reaction sequence 2]
1. Oxaloacetate + Acetyl-CoA => Citrate. Citrate + CoA <=> Acetyl-CoA + H2O + Oxaloacetate (R00351, EC 2.3.3.1, 2.3.3.5). Catalysed by citrate synthase: gltA (P9515_01901).
2. Citrate => Isocitrate. Citrate <=> cis-Aconitate + H2O (R01325, EC 4.2.1.3). Catalysed by aconitate hydratase 2 / 2-methylisocitrate dehydratase: acnB (P9515_18911). Then: Isocitrate <=> cis-Aconitate + H2O (R01900, EC 4.2.1.3). Catalysed by aconitate hydratase 2 / 2-methylisocitrate dehydratase: acnB. Alternatively: Citrate <=> Isocitrate (R01324, EC 4.2.1.3). Catalysed by aconitate hydratase 2 / 2-methylisocitrate dehydratase: acnB.
3. Isocitrate => 2-Oxoglutarate. Isocitrate + NADP+ <=> Oxalosuccinate + NADPH + H+ (R01899, EC 1.1.1.42). Catalysed by isocitrate dehydrogenase: icd (P9515_17831). Then: Oxalosuccinate <=> 2-Oxoglutarate + CO2 (R00268, EC 1.1.1.42). Catalysed by isocitrate dehydrogenase: icd. Alternatively: Isocitrate + NADP+ <=> 2-Oxoglutarate + CO2 + NADPH + H+ (R00267, EC 1.1.1.42). Catalysed by isocitrate dehydrogenase: icd.

[Reaction sequence 3]
1. L-Glutamate => N-Acetyl-L-glutamate. Acetyl-CoA + L-Glutamate <=> CoA + N-Acetyl-L-glutamate (R00259, EC 2.3.1.1). Catalysed by glutamate N-acetyltransferase / amino-acid N-acetyltransferase: argJ (P9515_00571).
2. N-Acetyl-L-glutamate => N-Acetyl-L-glutamate 5-phosphate. ATP + N-Acetyl-L-glutamate <=> ADP + N-Acetyl-L-glutamate 5-phosphate (R02649, EC 2.7.2.8). Catalysed by acetylglutamate kinase: argB (P9515_05631).
3. N-Acetyl-L-glutamate 5-phosphate => N-Acetyl-L-glutamate 5-semialdehyde. N-Acetyl-L-glutamate 5-semialdehyde + Orthophosphate + NADP+ <=> N-Acetyl-L-glutamate 5-phosphate + NADPH + H+ (R03443, EC 1.2.1.38). Catalysed by N-acetyl-gamma-glutamyl-phosphate reductase: argC (P9515_09741).
4. N-Acetyl-L-glutamate 5-semialdehyde => N-Acetylornithine. N-Acetylornithine + 2-Oxoglutarate <=> N-Acetyl-L-glutamate 5-semialdehyde + L-Glutamate (R02283, EC 2.6.1.11). Catalysed by acetylornithine/N-succinyldiaminopimelate aminotransferase: argD (P9515_14621).
5. N-Acetylornithine => L-Ornithine. N-Acetylornithine + L-Glutamate <=> L-Ornithine + N-Acetyl-L-glutamate (R02282, EC 2.3.1.35). Catalysed by glutamate N-acetyltransferase / amino-acid N-acetyltransferase: argJ.

[Reaction sequence 4]
1. 3-Methyl-2-oxobutanoic acid + Acetyl-CoA => alpha-Isopropylmalate. alpha-Isopropylmalate + CoA <=> Acetyl-CoA + 3-Methyl-2-oxobutanoic acid + H2O (R01213, EC 2.3.3.13). Catalysed by 2-isopropylmalate synthase: leuA (P9515_11561).
2. alpha-Isopropylmalate => (2R,3S)-3-Isopropylmalate. alpha-Isopropylmalate <=> 2-Isopropylmaleate + H2O (R03968, EC 4.2.1.33). Catalysed by 3-isopropylmalate/(R)-2-methylmalate dehydratase large subunit: leuC (P9515_02891); 3-isopropylmalate/(R)-2-methylmalate dehydratase small subunit: leuD (P9515_02881). Then: (2R,3S)-3-Isopropylmalate <=> 2-Isopropylmaleate + H2O (R04001, EC 4.2.1.33). Catalysed by 3-isopropylmalate/(R)-2-methylmalate dehydratase large subunit: leuC; 3-isopropylmalate/(R)-2-methylmalate dehydratase small subunit: leuD.
3. (2R,3S)-3-Isopropylmalate => 4-Methyl-2-oxopentanoate. (2R,3S)-3-Isopropylmalate + NAD+ <=> (2S)-2-Isopropyl-3-oxosuccinate + NADH + H+ (R04426, EC 1.1.1.85). Catalysed by 3-isopropylmalate dehydrogenase: leuB (P9515_07951). Then: 4-Methyl-2-oxopentanoate + CO2 <=> (2S)-2-Isopropyl-3-oxosuccinate (R01652). Non-enzymatic.

[Reaction sequence 5 (genes listed for only part of it)]
1. Pyruvate => (R)-2-Methylmalate. Reaction R07399. No gene is listed for this step.
2. (R)-2-Methylmalate => 2-Methylmaleate. (R)-2-Methylmalate <=> 2-Methylmaleate + H2O (R03896, EC 4.2.1.35). Catalysed by 3-isopropylmalate/(R)-2-methylmalate dehydratase large subunit: leuC; 3-isopropylmalate/(R)-2-methylmalate dehydratase small subunit: leuD.
3. 2-Methylmaleate => D-erythro-3-Methylmalate. 2-Methylmaleate + H2O <=> D-erythro-3-Methylmalate (R03898, EC 4.2.1.35). Catalysed by 3-isopropylmalate/(R)-2-methylmalate dehydratase large subunit: leuC; 3-isopropylmalate/(R)-2-methylmalate dehydratase small subunit: leuD.
4. D-erythro-3-Methylmalate => 2-Oxobutanoate. 2-Oxobutanoate + CO2 + NADH + H+ <=> D-erythro-3-Methylmalate + NAD+ (R00994, EC 1.1.1.85). Catalysed by 3-isopropylmalate dehydrogenase: leuB.

[Further reactions]
- L-Aspartate => 4-Phospho-L-aspartate. ATP + L-Aspartate <=> ADP + 4-Phospho-L-aspartate (R00480, EC 2.7.2.4). Catalysed by aspartate kinase: lysC (P9515_18381).
- 4-Phospho-L-aspartate => L-Aspartate 4-semialdehyde. L-Aspartate 4-semialdehyde + Orthophosphate + NADP+ <=> 4-Phospho-L-aspartate + NADPH + H+ (R02291, EC 1.2.1.11). Catalysed by aspartate-semialdehyde dehydrogenase: asd (P9515_18441).
- Links 2-Oxoglutarate + L-Phenylalanine and L-Glutamate + Phenylpyruvate. L-Phenylalanine + 2-Oxoglutarate <=> Phenylpyruvate + L-Glutamate (R00694, EC 2.6.1.1). Catalysed by aspartate aminotransferase: aspC (P9515_07471).
- Links 2-Oxoglutarate + L-Tyrosine and L-Glutamate + 3-(4-Hydroxyphenyl)pyruvate. L-Tyrosine + 2-Oxoglutarate <=> 3-(4-Hydroxyphenyl)pyruvate + L-Glutamate (R00734, EC 2.6.1.1). Catalysed by aspartate aminotransferase: aspC.
- 2-Oxoglutarate => Succinyl-CoA. 2-Oxoglutarate + CoA + NAD+ <=> Succinyl-CoA + CO2 + NADH + H+ (R08549, EC 1.2.1.105). Catalysed by dihydrolipoyl dehydrogenase: lpd (P9515_14591).
- 2-Oxoadipate => Glutaryl-CoA. 2-Oxoadipate + CoA + NAD+ <=> Glutaryl-CoA + CO2 + NADH + H+ (R01933, EC 1.2.1.-). Catalysed by dihydrolipoyl dehydrogenase: lpd.
- Pyruvate => Acetyl-CoA. Pyruvate + CoA + NAD+ <=> Acetyl-CoA + CO2 + NADH + H+ (R00209, EC 1.2.1.104). Catalysed by pyruvate dehydrogenase E1 component subunit alpha: acoA (P9515_14491); pyruvate dehydrogenase E1 component subunit beta: pdhB (P9515_10131); dihydrolipoyl dehydrogenase: lpd; pyruvate dehydrogenase E2 component (dihydrolipoyllysine-residue acetyltransferase): pdhC (P9515_04661).
- 3-Methyl-2-oxobutanoic acid => 2-Methylpropanoyl-CoA. 3-Methyl-2-oxobutanoic acid + CoA + NAD+ <=> 2-Methylpropanoyl-CoA + CO2 + NADH + H+ (R01210, EC 1.2.1.25). Catalysed by dihydrolipoyl dehydrogenase: lpd.
- 2-Oxobutanoate <=> (S)-2-Aminobutanoate. (S)-2-Aminobutanoate + 2-Oxoglutarate <=> 2-Oxobutanoate + L-Glutamate (R10991, EC 2.6.1.42). Catalysed by branched-chain amino acid aminotransferase: ilvE.
- (S)-3-Methyl-2-oxopentanoic acid => (S)-2-Methylbutanoyl-CoA. (S)-3-Methyl-2-oxopentanoic acid + CoA + NAD+ <=> (S)-2-Methylbutanoyl-CoA + CO2 + NADH + H+ (R03171, EC 1.2.1.25). Catalysed by dihydrolipoyl dehydrogenase: lpd.
- Oxaloacetate <=> L-Aspartate. L-Aspartate + 2-Oxoglutarate <=> Oxaloacetate + L-Glutamate (R00355, EC 2.6.1.1). Catalysed by aspartate aminotransferase: aspC.
- alpha-Isopropylmalate => (2R,3S)-3-Isopropylmalate. (2R,3S)-3-Isopropylmalate <=> alpha-Isopropylmalate (R10170, EC 4.2.1.33). Catalysed by 3-isopropylmalate/(R)-2-methylmalate dehydratase large subunit: leuC; 3-isopropylmalate/(R)-2-methylmalate dehydratase small subunit: leuD.
- (2R,3S)-3-Isopropylmalate => 4-Methyl-2-oxopentanoate. (2R,3S)-3-Isopropylmalate + NAD+ <=> 4-Methyl-2-oxopentanoate + CO2 + NADH + H+ (R10052, EC 1.1.1.85). Catalysed by 3-isopropylmalate dehydrogenase: leuB.
- 4-Methyl-2-oxopentanoate <=> L-Leucine. L-Leucine + 2-Oxoglutarate <=> 4-Methyl-2-oxopentanoate + L-Glutamate (R01090, EC 2.6.1.42). Catalysed by branched-chain amino acid aminotransferase: ilvE.
- 4-Methyl-2-oxopentanoate => 3-Methylbutanoyl-CoA. 4-Methyl-2-oxopentanoate + CoA + NAD+ <=> 3-Methylbutanoyl-CoA + CO2 + NADH + H+ (R01651, EC 1.2.1.25). Catalysed by dihydrolipoyl dehydrogenase: lpd.
- L-Alanine <=> Pyruvate. L-Alanine + Glyoxylate <=> Pyruvate + Glycine (R00369, EC 2.6.1.44). Catalysed by alanine-glyoxylate transaminase / serine-glyoxylate transaminase / serine-pyruvate transaminase: spt (P9515_10021).
- 2-(2'-Methylthio)ethylmalic acid <=> 3-(2'-Methylthio)ethylmalic acid (R08620, EC 4.2.1.170). Catalysed by 3-isopropylmalate/(R)-2-methylmalate dehydratase large subunit: leuC.
- Links 2-Oxo-5-methylthiopentanoic acid and Homomethionine. 2-Oxo-5-methylthiopentanoic acid + L-Amino acid <=> Homomethionine + 2-Oxo acid (R08622, EC 2.6.1.-). Catalysed by branched-chain amino acid aminotransferase: ilvE.
- 2-(3'-Methylthio)propylmalic acid <=> 3-(3'-Methylthio)propylmalic acid (R08624, EC 4.2.1.170). Catalysed by 3-isopropylmalate/(R)-2-methylmalate dehydratase large subunit: leuC.
- Links 2-Oxo-6-methylthiohexanoic acid and Dihomomethionine. 2-Oxo-6-methylthiohexanoic acid + L-Amino acid <=> Dihomomethionine + 2-Oxo acid (R08626, EC 2.6.1.-). Catalysed by branched-chain amino acid aminotransferase: ilvE.
- 2-(4'-Methylthio)butylmalic acid <=> 3-(4'-Methylthio)butylmalic acid (R08628, EC 4.2.1.170). Catalysed by 3-isopropylmalate/(R)-2-methylmalate dehydratase large subunit: leuC.
- 2-(5'-Methylthio)pentylmalic acid <=> 3-(5'-Methylthio)pentylmalic acid (R08634, EC 4.2.1.170). Catalysed by 3-isopropylmalate/(R)-2-methylmalate dehydratase large subunit: leuC.
- 2-(6'-Methylthio)hexylmalic acid <=> 3-(6'-Methylthio)hexylmalic acid (R08641, EC 4.2.1.170). Catalysed by 3-isopropylmalate/(R)-2-methylmalate dehydratase large subunit: leuC.
- 2-(7'-Methylthio)heptylmalic acid <=> 3-(7'-Methylthio)heptylmalic acid (R08645, EC 4.2.1.170). Catalysed by 3-isopropylmalate/(R)-2-methylmalate dehydratase large subunit: leuC.

Name of this pathway: 2-Oxocarboxylic acid metabolism - Prochlorococcus marinus MIT 9515
KEGG pathway pmc01210
Class: Pathway map

2-Oxocarboxylic acids, also called 2-oxo acids and alpha-keto acids, are the most elementary set of metabolites that includes pyruvate (2-oxopropanoate), 2-oxobutanoate, oxaloacetate (2-oxosuccinate) and 2-oxoglutarate. This diagram illustrates the architecture of chain extension and modification reaction modules for 2-oxocarboxylic acids. The chain extension module RM001 is a tricarboxylic pathway where acetyl-CoA derived carbon is used to extend the chain length by one. The chain modification modules RM002 (including RM032) and RM033, together with a reductive amination step (RC00006 or RC00036), generate basic and branched-chain amino acids, respectively. The modification module RM030 is used in the biosynthesis of glucosinolates, a class of plant secondary metabolites, for conversion to oxime followed by addition of thio-glucose moiety. Furthermore, the chain extension from 2-oxoadipate to 2-oxosuberate is followed by coenzyme B biosynthesis in methonogenic archaea.

[Modules complete in this genome]
- Valine/isoleucine biosynthesis, pyruvate => valine / 2-oxobutanoate => isoleucine (M00019)
- Ornithine biosynthesis, glutamate => ornithine (M00028)
- Citrate cycle, first carbon oxidation, oxaloacetate => 2-oxoglutarate (M00010)
- Leucine biosynthesis, 2-oxoisovalerate => 2-oxoisocaproate (M00432)
- Pyruvate oxidation, pyruvate => acetyl-CoA (M00307)

[Related pathways]
- Citrate cycle (TCA cycle); Arginine biosynthesis; Alanine, aspartate and glutamate metabolism; Glycine, serine and threonine metabolism; Cysteine and methionine metabolism; Valine, leucine and isoleucine biosynthesis; Lysine biosynthesis; Lysine degradation; Pyruvate metabolism; Propanoate metabolism; Methane metabolism
